One subsystem of 161 (emmaatlls/git_repository_emma), a genome-scale metabolic model of an organism or community that the file does not name: 143 reactions and 13 genes.
The model file names no subsystems; reactions are grouped by the subsystem or pathway that their identifiers have in BiGG, VMH, KEGG or MetaCyc, so a group may be only a fragment of its pathway.

1. Acyl CoA dehydrogenase  acyl CoA dehydrogenase  oleicyl CoA   C181d9
   FAD + Octadecenoyl-CoA (n-C18:1CoA) <=> FADH2 + Trans cis octadeca 2 9 dienoyl CoA  (cytosol)
   Genes: JKJGDJ_03066

2. 3 hydroxyacyl CoA dehydratase  3 hydroxy  9Z  octadecenyl CoA
   S 3 hydroxy 9Z octadecenyl CoA <=> H2O + Trans cis octadeca 2 9 dienoyl CoA  (cytosol)
   Genes: JKJGDJ_02336

3. 3 hydroxyacyl CoA dehydratase  3 hydroxy  11Z  octadecenyl CoA
   3 hydroxy 11Z octadecenyl CoA <=> H2O + Trans cis octadeca 2 11 dienoyl CoA  (cytosol)
   Genes: JKJGDJ_02336

4. Acyl CoA dehydrogenase  vaccenyl CoA
   FAD + Vaccenyl coenzyme A <=> FADH2 + Trans cis octadeca 2 11 dienoyl CoA  (cytosol)
   Genes: JKJGDJ_03066

5. 3 hydroxyacyl CoA dehydratase  3 hydroxy  9Z  hexadecenyl CoA
   S 3 hydroxy 9Z hexadecenyl CoA <=> H2O + (E)-hexadec-2-enoyl-CoA  (cytosol)
   Genes: JKJGDJ_02336

6. Acyl CoA dehydrogenase  cis hexadec 9 enoyl CoA
   FAD + Hexadecenoyl-CoA (n-C16:1CoA) <=> FADH2 + (E)-hexadec-2-enoyl-CoA  (cytosol)
   Genes: JKJGDJ_03066

7. 3 hydroxyacyl CoA dehydratase  3 hydroxy  7Z  tetradecenyl CoA
   S 3 hydroxy 7Z tetradecenyl CoA <=> H2O + Trans cis tetradeca 2 7 dienoyl CoA  (cytosol)
   Genes: JKJGDJ_02336

8. Acyl CoA dehydrogenase  cis tetradec 7 enoyl CoA
   FAD + Tetradecenoyl-CoA (n-C14:1CoA) <=> FADH2 + Trans cis tetradeca 2 7 dienoyl CoA  (cytosol)
   Genes: JKJGDJ_03066

9. 3 hydroxyacyl CoA dehydratase  3 hydroxy  5Z  dodedecenyl CoA
   S 3 hydroxy 5Z dodedecenyl CoA <=> Trans cis dodedeca 2 5 dienoyl CoA + H2O  (cytosol)
   Genes: JKJGDJ_02336

10. Acyl CoA dehydrogenase  cis dodedec 5 enoyl CoA  C121d5
   Cis dodedec 5 enoyl CoA + FAD + H+ <=> Trans cis dodedeca 2 5 dienoyl CoA + FADH2  (cytosol)
   Genes: JKJGDJ_03066

11. 3 hydroxyacyl CoA dehydratase  3 hydroxy  7Z  hexadecenyl CoA
   S 3 hydroxy 7Z hexadecenyl CoA <=> H2O + Trans cis hexadeca 2 7 dienoyl CoA  (cytosol)
   Genes: JKJGDJ_02336

12. Acyl CoA dehydrogenase  cis hexadec 7 enoyl CoA
   FAD + Cis hexadec 7 enoyl CoA <=> FADH2 + Trans cis hexadeca 2 7 dienoyl CoA  (cytosol)
   Genes: JKJGDJ_03066

13. 3 hydroxyacyl CoA dehydratase  3 hydroxy  5Z  tetradecenyl CoA
   3-hydroxy-(5Z)-dodecenoyl-CoA <=> H2O + Trans cis tetradeca 2 5 dienoyl CoA  (cytosol)
   Genes: JKJGDJ_02336

14. Acyl CoA dehydrogenase  cis tetradec 5 enoyl CoA
   FAD + Cis tetradec 5 enoyl CoATetradecenoyl CoA n C141d5CoA <=> FADH2 + Trans cis tetradeca 2 5 dienoyl CoA  (cytosol)
   Genes: JKJGDJ_03066

15. 3 hydroxyacyl CoA dehydratase  3 hydroxy  6Z  octadecenyl CoA
   S 3 hydroxy 6Z octadecenyl CoA <=> H2O + Trans cis octadeca 2 6 dienoyl CoA  (cytosol)
   Genes: JKJGDJ_02336

16. Acyl CoA dehydrogenase  petroselenyl CoA
   FAD + Petroselenic coenzyme A + 2 H+ <=> FADH2 + Trans cis octadeca 2 6 dienoyl CoA  (cytosol)
   Genes: JKJGDJ_03066

17. 3 hydroxyacyl CoA dehydratase  3 hydroxy  4Z  hexadecenyl CoA
   S 3 hydroxy 4Z hexadecenyl CoA <=> H2O + Trans cis hexadeca 2 4 dienoyl CoA  (cytosol)
   Genes: JKJGDJ_02336

18. Acyl CoA dehydrogenase  cis hexadec 4 enoyl CoA
   FAD + Cis hexadec 4 enoyl CoA + H+ <=> FADH2 + Trans cis hexadeca 2 4 dienoyl CoA  (cytosol)
   Genes: JKJGDJ_03066

19. 3 hydroxyacyl CoA dehydratase  3 hydroxy  9Z 12Z  octadec dienyl CoA
   S 3 hydroxy 9Z 12Z octadecedienyl CoA <=> H2O + Trans cis cis octadeca 2 9 12 trienoyl CoA  (cytosol)
   Genes: JKJGDJ_02336

20. Acyl CoA dehydrogenase  linoleic coenzyme A
   FAD + Linoleic coenzyme A <=> FADH2 + Trans cis cis octadeca 2 9 12 trienoyl CoA + 2 H+  (cytosol)
   Genes: JKJGDJ_03066

21. 3 hydroxyacyl CoA dehydratase  3 hydroxy  7Z 10Z  hexadec dienyl CoA
   3-hydroxy-(7Z,10Z)-hexadecadienoyl-CoA <=> H2O + Trans cis cis hexadeca 2 7 10 trienoyl CoA  (cytosol)
   Genes: JKJGDJ_02336

22. Acyl CoA dehydrogenase  cis cis hexadec 7 10 dienoyl CoA
   FAD + Cis cis hexadec 7 10 dienoyl CoA <=> FADH2 + Trans cis cis hexadeca 2 7 10 trienoyl CoA  (cytosol)
   Genes: JKJGDJ_03066

23. 3 hydroxyacyl CoA dehydratase  3 hydroxy  5Z 8Z  tetradec dienyl CoA
   S 3 hydroxy 5Z 8Z tetradecedienyl CoA <=> H2O + Trans cis cis tetradec 2 5 8 trienoyl CoA  (cytosol)
   Genes: JKJGDJ_02336

24. Acyl CoA dehydrogenase  cis cis tetradec 5 8 dienoyl CoA
   FAD + Cis cis tetradec 5 8 dienoyl CoA <=> FADH2 + Trans cis cis tetradec 2 5 8 trienoyl CoA  (cytosol)
   Genes: JKJGDJ_03066

25. 3 hydroxyacyl CoA dehydratase  3 hydroxy  6Z  dodedecenyl CoA
   S 3 hydroxy 6Z dodedecenyl CoA <=> Trans cis dodedec 2 6 dienoyl CoA + H2O  (cytosol)
   Genes: JKJGDJ_02336

26. 3 hydroxyacyl CoA dehydratase  3 hydroxy  4Z  decenyl CoA
   3 Hydroxy 4Z decenoyl CoA <=> 2 trans 4 cis decadienoyl CoA + H2O  (cytosol)
   Genes: JKJGDJ_02336

27. 2 4 dienoyl CoA reductase
   2 trans 4 cis decadienoyl CoA + H+ + NADPH => Trans-Dec-2-enoyl-CoA + NADP+  (cytosol)
   Genes: JKJGDJ_03196

28. Acyl CoA dehydrogenase  4 cis decenoyl CoA
   4 cis decenoyl CoA + FAD + 2 H+ <=> 2 trans 4 cis decadienoyl CoA + FADH2  (cytosol)
   Genes: JKJGDJ_03066

29. Fatty acid  CoA ligase  tetradecenoate, EC 6.2.1.3
   ATP + CoA + Tetradecenoate (n-C14:1) => AMP + Diphosphate + Tetradecenoyl-CoA (n-C14:1CoA)  (cytosol)
   Genes: JKJGDJ_00393 or JKJGDJ_03474

30. Fatty acid CoA ligase  octadecenoate transport via vectoral Co A coupling
   ATP [cytosol] + CoA [cytosol] + H+ [periplasm] + Vaccenic acid [periplasm] => AMP [cytosol] + H+ [cytosol] + Diphosphate [cytosol] + Vaccenyl coenzyme A [cytosol]
   Genes: JKJGDJ_00393 or JKJGDJ_01960 or JKJGDJ_03474

31. Palmitoyl Coenzyme A Hydrolase
   H2O + Vaccenyl coenzyme A => CoA + H+ + Vaccenic acid  (cytosol)

32. Fatty acid CoA ligase  petroselenic acid transport via vectoral Co A coupling
   ATP [cytosol] + CoA [cytosol] + H+ [periplasm] + Petroselaidic acid [periplasm] => AMP [cytosol] + H+ [cytosol] + Diphosphate [cytosol] + Petroselenic coenzyme A [cytosol]
   Genes: JKJGDJ_00393 or JKJGDJ_01960 or JKJGDJ_03474

33. Fatty acid CoA ligase  linoleic acid transport via vectoral Co A coupling
   ATP [cytosol] + CoA [cytosol] + H+ [periplasm] + Linoleic acid (all cis C18:2) n-6 [periplasm] => AMP [cytosol] + H+ [cytosol] + Linoleic coenzyme A [cytosol] + Diphosphate [cytosol]
   Genes: JKJGDJ_00393 or JKJGDJ_01960 or JKJGDJ_03474

34. Linoleoyl-CoA hydrolase (18:2(9Z,12Z)), EC 3.1.2.2
   H2O + Linoleic coenzyme A => CoA + H+ + Linoleic acid (all cis C18:2) n-6  (cytosol)

35. Fatty acid  CoA ligase  pentanoate
   ATP + CoA + Pentanoate => AMP + Diphosphate + Pentanoyl-CoA  (cytosol)
   Genes: JKJGDJ_00393 or JKJGDJ_03474

36. Fatty acid  CoA ligase  hexanoate
   ATP + CoA + Hexanoate (n-C6:0) => AMP + Hexanoyl-CoA (n-C6:0CoA) + Diphosphate  (cytosol)
   Genes: JKJGDJ_00393 or JKJGDJ_03474

37. Fatty acid  CoA ligase  heptanoate transport via vectoral Co A coupling
   ATP [cytosol] + CoA [cytosol] + H+ [periplasm] + Heptanoate [periplasm] => AMP [cytosol] + H+ [cytosol] + Heptanoyl-COA [cytosol] + Diphosphate [cytosol]
   Genes: JKJGDJ_00393 or JKJGDJ_01960 or JKJGDJ_03474

38. Acyl CoA dehydrogenase  heptanoyl CoA
   FAD + Heptanoyl-COA + 2 H+ <=> FADH2 + Hep 2 enoyl CoA  (cytosol)
   Genes: JKJGDJ_03066

39. 3 hydroxyacyl CoA dehydratase  3 hydroxyheptanoyl CoA
   H2O + Hep 2 enoyl CoA <=> 3 Hydroxyheptanoyl CoA  (cytosol)
   Genes: JKJGDJ_02336

40. 3 hydroxyacyl CoA dehydrogenase   3 oxoheptaryl CoA
   3 Hydroxyheptanoyl CoA + NAD+ => 3 oxoheptanoyl CoA + H+ + NADH  (cytosol)
   Genes: JKJGDJ_01649

41. Acetyl CoA C acyltransferase  3 oxoheptaryl CoA
   3 oxoheptanoyl CoA + CoA => Acetyl-CoA + Pentanoyl-CoA  (cytosol)
   Genes: JKJGDJ_04062

42. Fatty acid synthase  n C80   lumped reaction, EC 2.3.1.85
   Acetyl-CoA + 8 H+ + 3 Malonyl CoA + 6 NADPH => 3 CO2 + 4 CoA + 2 H2O + 6 NADP+ + Octanoate (n-C8:0)  (cytosol)
   Genes: JKJGDJ_04329

43. Fatty acid synthase  n C100, EC 2.3.1.85
   3 H+ + Malonyl CoA + 2 NADPH + Octanoate (n-C8:0) => CO2 + CoA + Decanoate (n-C10:0) + H2O + 2 NADP+  (cytosol)
   Genes: JKJGDJ_04329

44. Fatty acid synthase  n C120, EC 2.3.1.85
   Decanoate (n-C10:0) + 3 H+ + Malonyl CoA + 2 NADPH => CO2 + CoA + Dodecanoate (n-C12:0) + H2O + 2 NADP+  (cytosol)
   Genes: JKJGDJ_04329

45. Fatty acid synthase  n C140, EC 2.3.1.85
   Dodecanoate (n-C12:0) + 3 H+ + Malonyl CoA + 2 NADPH => CO2 + CoA + H2O + 2 NADP+ + Tetradecanoate (n-C14:0)  (cytosol)
   Genes: JKJGDJ_04329

46. Fatty acid synthase  n C160, EC 2.3.1.85
   3 H+ + Malonyl CoA + 2 NADPH + Tetradecanoate (n-C14:0) => CO2 + CoA + H2O + Hexadecanoate (n-C16:0) + 2 NADP+  (cytosol)
   Genes: JKJGDJ_04329

47. Fatty acid synthase  n C180, EC 2.3.1.85
   3 H+ + Hexadecanoate (n-C16:0) + Malonyl CoA + 2 NADPH => CO2 + CoA + H2O + 2 NADP+ + Octadecanoate (n-C18:0)  (cytosol)
   Genes: JKJGDJ_04329

48. Long-Chain-Fatty-Acid Coenzyme A Ligase
   ATP + CoA + Dodecanoate (n-C12:0) => AMP + Dodecanoyl-CoA (n-C12:0CoA) + Diphosphate  (cytosol)
   Genes: JKJGDJ_00393 or JKJGDJ_03474

49. Fatty acid CoA thioesterase  heptanoate
   H2O + Heptanoyl-COA => CoA + H+ + Heptanoate  (cytosol)

50. Acyl-CoA synthetase (7:0)
   ATP + CoA + Heptanoate => AMP + Heptanoyl-COA + Diphosphate  (cytosol)
   Genes: JKJGDJ_00393 or JKJGDJ_03358 or JKJGDJ_03474

51. Fatty acid  CoA ligase  nonanoic acid transport via vectoral Co A coupling
   ATP [cytosol] + CoA [cytosol] + H+ [periplasm] + Nonanoate [periplasm] => AMP [cytosol] + H+ [cytosol] + Nonanoyl CoA [cytosol] + Diphosphate [cytosol]
   Genes: JKJGDJ_00393 or JKJGDJ_01960 or JKJGDJ_03474

52. Acyl CoA dehydrogenase  nonanoyl CoA
   FAD + Nonanoyl CoA <=> FADH2 + Nona 2 enoyl CoA + 2 H+  (cytosol)
   Genes: JKJGDJ_03066

53. 3 hydroxyacyl CoA dehydratase  3 hydroxynonanoyl CoA
   H2O + Nona 2 enoyl CoA <=> 3 Hydroxynonanoyl CoA  (cytosol)
   Genes: JKJGDJ_02336

54. 3 hydroxyacyl CoA dehydrogenase  3 oxononaryl CoA
   3 Hydroxynonanoyl CoA + NAD+ => 3 Oxononanoyl CoA + H+ + NADH  (cytosol)
   Genes: JKJGDJ_01649

55. Acetyl CoA C acyltransferase  3 oxononaryl CoA
   3 Oxononanoyl CoA + CoA => Acetyl-CoA + Heptanoyl-COA  (cytosol)
   Genes: JKJGDJ_04062

56. Fatty acid CoA thioesterase  nonanoate
   H2O + Nonanoyl CoA => CoA + H+ + Nonanoate  (cytosol)

57. Fatty acid  CoA ligase  nonanoic acid
   ATP + CoA + Nonanoate => AMP + Nonanoyl CoA + Diphosphate  (cytosol)
   Genes: JKJGDJ_00393 or JKJGDJ_03474

58. Fatty acid  CoA ligase  Phenyl decanoate transport via vectoral Co A coupling
   ATP [cytosol] + CoA [cytosol] + H+ [periplasm] + 10 Phenyldecanoic acid [periplasm] => AMP [cytosol] + H+ [cytosol] + Phenyl Decanoyl CoA Phe C100CoA [cytosol] + Diphosphate [cytosol]
   Genes: JKJGDJ_00393 or JKJGDJ_01960 or JKJGDJ_03474

59. Acyl CoA dehydrogenase  Phenyldecanoyl CoA
   FAD + Phenyl Decanoyl CoA Phe C100CoA + 2 H+ <=> FADH2 + Phenyl deca 2 enoyl CoA  (cytosol)
   Genes: JKJGDJ_02161 or JKJGDJ_03066

60. 3 hydroxyacyl CoA dehydratase  3 hydroxyphenyldecanoyl CoA
   H2O + Phenyl deca 2 enoyl CoA <=> 3 Hydroxyphenyldecanoyl CoA  (cytosol)
   Genes: JKJGDJ_02336

61. 3 hydroxyacyl CoA dehydrogenase  3 oxophenydecanoyl CoA
   3 Hydroxyphenyldecanoyl CoA + NAD+ => 3 Oxophenyldecanoyl CoA + H+ + NADH  (cytosol)

62. Fatty acid  CoA ligase  Phenyl pentanoate transport via vectoral Co A coupling
   ATP [cytosol] + CoA [cytosol] + H+ [periplasm] + 5 phenylvaleric acid [periplasm] => AMP [cytosol] + H+ [cytosol] + Diphosphate [cytosol] + Phenyl Pentanoyl CoA Phe C50CoA [cytosol]
   Genes: JKJGDJ_00393 or JKJGDJ_01960 or JKJGDJ_03474

63. Acyl CoA dehydrogenase  Phenylpentanoyl CoA
   FAD + Phenyl Pentanoyl CoA Phe C50CoA + 2 H+ <=> FADH2 + Phenyl pent 2 enoyl CoA  (cytosol)
   Genes: JKJGDJ_02161 or JKJGDJ_03066

64. 3 hydroxyacyl CoA dehydratase  3 hydroxyphenylpentanoyl CoA
   H2O + Phenyl pent 2 enoyl CoA <=> 3 Hydroxyphenylpentanoyl CoA  (cytosol)
   Genes: JKJGDJ_02336

65. 3 hydroxyacyl CoA dehydrogenase  3 oxophenypentanoyl CoA
   3 Hydroxyphenylpentanoyl CoA + NAD+ => 3 Oxophenylpentanoyl CoA + H+ + NADH  (cytosol)

66. Acetyl CoA C acyltransferase  3 oxophenylpentaoyl CoA
   3 Oxophenylpentanoyl CoA + CoA => Acetyl-CoA + 3 Phenyl propionyl CoA Phe C30 CoA  (cytosol)

67. Acyl CoA dehydrogenase  Phenylpropionyl CoA
   FAD + 3 Phenyl propionyl CoA Phe C30 CoA + 2 H+ <=> Cinnamoyl CoA + FADH2  (cytosol)
   Genes: JKJGDJ_02161 or JKJGDJ_03066

68. Cinnamoyl CoA Hydrolase
   Cinnamoyl CoA + H2O => Trans-Cinnamate + CoA + H+  (cytosol)

69. Fatty acid  CoA ligase  Phenyl hexanoate transport via vectoral Co A coupling
   ATP [cytosol] + CoA [cytosol] + H+ [periplasm] + 6 Phenylhexanoic acid [periplasm] => AMP [cytosol] + H+ [cytosol] + Phenyl Hexanoyl CoA Phe C160CoA [cytosol] + Diphosphate [cytosol]
   Genes: JKJGDJ_00393 or JKJGDJ_01960 or JKJGDJ_03474

70. Acyl CoA dehydrogenase  Phenylhexanoyl CoA
   FAD + Phenyl Hexanoyl CoA Phe C160CoA + 2 H+ <=> FADH2 + Phenyl hexa 2 enoyl CoA  (cytosol)
   Genes: JKJGDJ_02161 or JKJGDJ_03066

71. 3 hydroxyacyl CoA dehydratase  3 hydroxyphenylhexanoyl CoA
   H2O + Phenyl hexa 2 enoyl CoA <=> 3 Hydroxyphenylhexanoyl CoA  (cytosol)
   Genes: JKJGDJ_02336

72. 3 hydroxyacyl CoA dehydrogenase  3 oxophenyhexanoyl CoA
   3 Hydroxyphenylhexanoyl CoA + NAD+ => 3 Oxophenylhexanoyl CoA + H+ + NADH  (cytosol)

73. Acetyl CoA C acyltransferase  3 oxophenylhexanoyl CoA
   3 Oxophenylhexanoyl CoA + CoA => Acetyl-CoA + 4 Phenyl butyryl CoA Phe C4CoA  (cytosol)

74. Acyl CoA dehydrogenase  Phenylbutyryl CoA
   FAD + 4 Phenyl butyryl CoA Phe C4CoA + 2 H+ <=> FADH2 + 4 Phenyl but 2 enoyl CoA  (cytosol)
   Genes: JKJGDJ_02161 or JKJGDJ_03066

75. 3 hydroxyacyl CoA dehydratase  3 hydroxyphenylbutyryl CoA
   H2O + 4 Phenyl but 2 enoyl CoA <=> 3 Hydroxyphenylbutanoyl CoA  (cytosol)
   Genes: JKJGDJ_02336

76. 3 hydroxyacyl CoA dehydrogenase  3 oxophenybutyryl CoA
   3 Hydroxyphenylbutanoyl CoA + NAD+ => 3 Oxophenylbutanoyl CoA + H+ + NADH  (cytosol)

77. Acetyl CoA C acyltransferase  3 oxophenylbutyryl CoA
   3 Oxophenylbutanoyl CoA + CoA => Acetyl-CoA + Phenylacetyl-CoA  (cytosol)

78. Fatty acid  CoA ligase  Phenyl heptanoate transport via vectoral Co A coupling
   ATP [cytosol] + CoA [cytosol] + H+ [periplasm] + 7 Phenylheptanoic acid [periplasm] => AMP [cytosol] + H+ [cytosol] + Phenyl Heptanoyl CoA Phe C70CoA [cytosol] + Diphosphate [cytosol]
   Genes: JKJGDJ_00393 or JKJGDJ_01960 or JKJGDJ_03474

79. Acyl CoA dehydrogenase  Phenylheptanoyl CoA
   FAD + Phenyl Heptanoyl CoA Phe C70CoA + 2 H+ <=> FADH2 + Phenyl hepta 2 enoyl CoA  (cytosol)
   Genes: JKJGDJ_02161 or JKJGDJ_03066

80. 3 hydroxyacyl CoA dehydratase  3 hydroxyphenylheptanoyl CoA
   H2O + Phenyl hepta 2 enoyl CoA <=> 3 Hydroxyphenylheptanoyl CoA  (cytosol)
   Genes: JKJGDJ_02336

81. 3 hydroxyacyl CoA dehydrogenase  3 oxophenyheptanoyl CoA
   3 Hydroxyphenylheptanoyl CoA + NAD+ => 3 Oxophenylheptanoyl CoA + H+ + NADH  (cytosol)

82. Acetyl CoA C acyltransferase  3 oxophenylheptanoyl CoA
   3 Oxophenylheptanoyl CoA + CoA => Acetyl-CoA + Phenyl Pentanoyl CoA Phe C50CoA  (cytosol)

83. Fatty acid  CoA ligase  Phenyl octanoate transport via vectoral Co A coupling
   ATP [cytosol] + CoA [cytosol] + H+ [periplasm] + 8 Phenyloctanoic acid [periplasm] => AMP [cytosol] + H+ [cytosol] + Phenyl Octanoyl CoA Phe C80CoA [cytosol] + Diphosphate [cytosol]
   Genes: JKJGDJ_00393 or JKJGDJ_01960 or JKJGDJ_03474

84. Acyl CoA dehydrogenase  Phenyloctanoyl CoA
   FAD + Phenyl Octanoyl CoA Phe C80CoA + 2 H+ <=> FADH2 + Phenyl octa 2 enoyl CoA  (cytosol)
   Genes: JKJGDJ_02161 or JKJGDJ_03066

85. 3 hydroxyacyl CoA dehydratase  3 hydroxyphenyloctanoyl CoA
   H2O + Phenyl octa 2 enoyl CoA <=> 3 Hydroxyphenyloctanoyl CoA  (cytosol)
   Genes: JKJGDJ_02336

86. 3 hydroxyacyl CoA dehydrogenase  3 oxophenyoctanoyl CoA
   3 Hydroxyphenyloctanoyl CoA + NAD+ => 3 Oxophenyloctanoyl CoA + H+ + NADH  (cytosol)

87. Acetyl CoA C acyltransferase  3 oxophenyloctanoyl CoA
   3 Oxophenyloctanoyl CoA + CoA => Acetyl-CoA + Phenyl Hexanoyl CoA Phe C160CoA  (cytosol)

88. Fatty acid  CoA ligase  Phenyl nonanoate transport via vectoral Co A coupling
   ATP [cytosol] + CoA [cytosol] + H+ [periplasm] + 9 Phenylnonanoic acid [periplasm] => AMP [cytosol] + H+ [cytosol] + Phenyl nonanoyl CoA Phe C90CoA [cytosol] + Diphosphate [cytosol]
   Genes: JKJGDJ_00393 or JKJGDJ_01960 or JKJGDJ_03474

89. Acyl CoA dehydrogenase  Phenylnonanoyl CoA
   FAD + Phenyl nonanoyl CoA Phe C90CoA + 2 H+ <=> FADH2 + Phenyl nona 2 enoyl CoA  (cytosol)
   Genes: JKJGDJ_02161 or JKJGDJ_03066

90. 3 hydroxyacyl CoA dehydratase  3 hydroxyphenylnonanoyl CoA
   H2O + Phenyl nona 2 enoyl CoA <=> 3 Hydroxyphenylnonanoyl CoA  (cytosol)
   Genes: JKJGDJ_02336

91. 3 hydroxyacyl CoA dehydrogenase  3 oxophenynonanoyl CoA
   3 Hydroxyphenylnonanoyl CoA + NAD+ => 3 Oxophenylnonanoyl CoA + H+ + NADH  (cytosol)

92. Fatty acid  CoA ligase  6 acetylthiohexanoate transport via vectoral Co A coupling
   6 acetylthiohexanoic acid [periplasm] + ATP [cytosol] + CoA [cytosol] + H+ [periplasm] => 6 Acetylthiohexanoyl CoA [cytosol] + AMP [cytosol] + H+ [cytosol] + Diphosphate [cytosol]
   Genes: JKJGDJ_00393 or JKJGDJ_01960 or JKJGDJ_03474

93. Acyl CoA dehydrogenase  6 acetylthiohexanoyl CoA
   6 Acetylthiohexanoyl CoA + FAD + 2 H+ <=> 6 acetylthiohex 2 enoyl CoA + FADH2  (cytosol)
   Genes: JKJGDJ_03066

94. 3 hydroxyacyl CoA dehydratase  3 hydroxy 6 acetylthiohexanoyl CoA
   6 acetylthiohex 2 enoyl CoA + H2O <=> 3 Hydroxy 6 acetylthiohexanoyl CoA  (cytosol)
   Genes: JKJGDJ_02336

95. 3 hydroxyacyl CoA dehydrogenase  3 oxo 6acetylthiohexanoyl CoA
   3 Hydroxy 6 acetylthiohexanoyl CoA + NAD+ => 3 Oxo 6 acetylthiohexanoyl CoA + H+ + NADH  (cytosol)
   Genes: JKJGDJ_01649

96. Acetyl CoA C acyltransferase  3 oxo 6 acetylthiohexanoyl CoA
   3 Oxo 6 acetylthiohexanoyl CoA + CoA => 4 Acetylthiobutanoyl CoA + Acetyl-CoA  (cytosol)
   Genes: JKJGDJ_04062

97. Acyl CoA dehydrogenase  4 acetylthiobutanoyl CoA
   4 Acetylthiobutanoyl CoA + FAD + 2 H+ <=> 4 acetylthiobut 2 enoyl CoA + FADH2  (cytosol)
   Genes: JKJGDJ_03066

98. 3 hydroxyacyl CoA dehydratase  3 hydroxy 4 acetylthiobutanoyl CoA
   4 acetylthiobut 2 enoyl CoA + H2O <=> 3 Hydroxy 4 acetylthiobutanyl CoA  (cytosol)
   Genes: JKJGDJ_02336

99. 3 hydroxyacyl CoA dehydrogenase  3 oxo  11Z  octadecenyl CoA
   3 hydroxy 11Z octadecenyl CoA + NAD+ => 3 oxo 11Z octadecenyl CoA + H+ + NADH  (cytosol)
   Genes: JKJGDJ_01649

100. Acetyl CoA C acyltransferase  cis hexadec 9 enoyl CoA
   3 oxo 11Z octadecenyl CoA + CoA => Acetyl-CoA + Hexadecenoyl-CoA (n-C16:1CoA)  (cytosol)
   Genes: JKJGDJ_04062

101. 3 hydroxyacyl CoA dehydrogenase  3 oxo  9Z  hexadecenyl CoA
   S 3 hydroxy 9Z hexadecenyl CoA + NAD+ => 3 oxo 9Z hexadecenyl CoA + H+ + NADH  (cytosol)
   Genes: JKJGDJ_01649

102. Acetyl CoA C acyltransferase  cis tetradec 7 enoyl CoA
   3 oxo 9Z hexadecenyl CoA + CoA => Acetyl-CoA + Tetradecenoyl-CoA (n-C14:1CoA)  (cytosol)
   Genes: JKJGDJ_04062

103. 3 hydroxyacyl CoA dehydrogenase  3 oxo  7Z  tetradecenyl CoA
   S 3 hydroxy 7Z tetradecenyl CoA + NAD+ => 3 oxo 7Z tetradecenyl CoA + H+ + NADH  (cytosol)
   Genes: JKJGDJ_01649

104. Acetyl CoA C acyltransferase  cis dodedec 5 enoyl CoA  C121d5
   3 oxo 7Z tetradecenyl CoA + CoA => Acetyl-CoA + Cis dodedec 5 enoyl CoA  (cytosol)
   Genes: JKJGDJ_04062

105. 3 hydroxyacyl CoA dehydrogenase  3 oxo  5Z  dodedecenyl CoA
   S 3 hydroxy 5Z dodedecenyl CoA + NAD+ => 3 oxo 5Z dodedecenyl CoA + H+ + NADH  (cytosol)
   Genes: JKJGDJ_01649

106. Acetyl CoA C acyltransferase  cis dec 3 enoyl CoA  C101d3
   3 oxo 5Z dodedecenyl CoA + CoA => Acetyl-CoA + 1-decanoyl-CoA  (cytosol)
   Genes: JKJGDJ_04062

107. Decenyl coa cis trans isomerization  cis dec 3 enoyl CoA
   1-decanoyl-CoA => Trans-Dec-2-enoyl-CoA + H+  (cytosol)

108. 3 hydroxyacyl CoA dehydrogenase  3 oxo  9Z  octadecenyl CoA
   S 3 hydroxy 9Z octadecenyl CoA + NAD+ => 3 oxo 9Z octadecenyl CoA + H+ + NADH  (cytosol)
   Genes: JKJGDJ_01649

109. Acetyl CoA C acyltransferase  cis hexadec 7 enoyl CoA
   3 oxo 9Z octadecenyl CoA + CoA => Acetyl-CoA + Cis hexadec 7 enoyl CoA  (cytosol)
   Genes: JKJGDJ_04062

110. 3 hydroxyacyl CoA dehydrogenase  3 oxo  7Z  hexadecenyl CoA
   S 3 hydroxy 7Z hexadecenyl CoA + NAD+ => 3 oxo 7Z hexadecenyl CoA + H+ + NADH  (cytosol)
   Genes: JKJGDJ_01649

111. Acetyl CoA C acyltransferase  cis tetradec 5 enoyl CoA
   3 oxo 7Z hexadecenyl CoA + CoA => Acetyl-CoA + Cis tetradec 5 enoyl CoATetradecenoyl CoA n C141d5CoA  (cytosol)
   Genes: JKJGDJ_04062

112. 3 hydroxyacyl CoA dehydrogenase  3 oxo  5Z  tetradecenyl CoA
   3-hydroxy-(5Z)-dodecenoyl-CoA + NAD+ => 3 oxo 5Z tetradecenyl CoA + H+ + NADH  (cytosol)
   Genes: JKJGDJ_01649

113. Acetyl CoA C acyltransferase  cis dodedec 3 enoyl CoA  C121d3
   3 oxo 5Z tetradecenyl CoA + CoA => Acetyl-CoA + Cis dodedec 3 enoyl CoAdodedecenoyl CoA n C121d3CoA  (cytosol)
   Genes: JKJGDJ_04062

114. Dodecenyl coa cis trans isomerization  cis dodec 3 enoyl CoA
   Cis dodedec 3 enoyl CoAdodedecenoyl CoA n C121d3CoA => Trans-Dodec-2-enoyl-CoA  (cytosol)

115. 3 hydroxyacyl CoA dehydrogenase  3 oxo  6Z  octadecenyl CoA
   S 3 hydroxy 6Z octadecenyl CoA + NAD+ => 3 oxo 6Z octadecenyl CoA + H+ + NADH  (cytosol)
   Genes: JKJGDJ_01649

116. Acetyl CoA C acyltransferase  cis hexadec 4 enoyl CoA
   3 oxo 6Z octadecenyl CoA + CoA => Acetyl-CoA + Cis hexadec 4 enoyl CoA  (cytosol)
   Genes: JKJGDJ_04062

117. 3 hydroxyacyl CoA dehydrogenase  3 oxo  4Z  hexadecenyl CoA
   S 3 hydroxy 4Z hexadecenyl CoA + NAD+ => 3 oxo 4Z hexadecenyl CoA + H+ + NADH  (cytosol)
   Genes: JKJGDJ_01649

118. Acetyl CoA C acyltransferase  cis tetradec 2 enoyl CoA
   3 oxo 4Z hexadecenyl CoA + CoA => Acetyl-CoA + Cis tetradec 2 enoyl CoATetradecenoyl CoA n C141 2Z CoA  (cytosol)
   Genes: JKJGDJ_04062

119. Cis trans enoyl CoA isomerase  cis tetradec 2 enoyl CoA
   Cis tetradec 2 enoyl CoATetradecenoyl CoA n C141 2Z CoA <=> Trans-Tetradec-2-enoyl-CoA  (cytosol)

120. 3 hydroxyacyl CoA dehydrogenase  3 oxo  9Z 12Z  octadec dienyl CoA
   S 3 hydroxy 9Z 12Z octadecedienyl CoA + NAD+ => 3 oxo 9Z 12Z octadec dienyl CoA + H+ + NADH  (cytosol)
   Genes: JKJGDJ_01649

121. Acetyl CoA C acyltransferase  cis cis hexadec 7 10 dienoyl CoA
   3 oxo 9Z 12Z octadec dienyl CoA + CoA => Acetyl-CoA + Cis cis hexadec 7 10 dienoyl CoA  (cytosol)
   Genes: JKJGDJ_04062

122. 3 hydroxyacyl CoA dehydrogenase  3 oxo  7Z 10Z  hexadec dienyl CoA
   3-hydroxy-(7Z,10Z)-hexadecadienoyl-CoA + NAD+ => 3-oxo-(7Z,10Z)-hexadecadienoyl-CoA + H+ + NADH  (cytosol)
   Genes: JKJGDJ_01649

123. Acetyl CoA C acyltransferase  cis cis tetradec 5 8 dienoyl CoA
   3-oxo-(7Z,10Z)-hexadecadienoyl-CoA + CoA => Acetyl-CoA + Cis cis tetradec 5 8 dienoyl CoA  (cytosol)
   Genes: JKJGDJ_04062

124. 3 hydroxyacyl CoA dehydrogenase  3 oxo  5Z 8Z  tetradec dienyl CoA
   S 3 hydroxy 5Z 8Z tetradecedienyl CoA + NAD+ => 3 oxo 5Z 8Z tetradec dienyl CoA + H+ + NADH  (cytosol)
   Genes: JKJGDJ_01649

125. Acetyl CoA C acyltransferase  cis cis dodedec 3 6 dienoyl CoA
   3 oxo 5Z 8Z tetradec dienyl CoA + CoA => Acetyl-CoA + Cis cis dodedec 3 6 dienoyl CoA  (cytosol)
   Genes: JKJGDJ_04062

126. Cis trans isomerization  cis trans isomerization  3Z 6Z dodec dienoyl CoA
   Cis cis dodedec 3 6 dienoyl CoA => Trans cis dodedec 2 6 dienoyl CoA  (cytosol)

127. 3 hydroxyacyl CoA dehydrogenase  3 oxo  6Z  dodedecenyl CoA
   S 3 hydroxy 6Z dodedecenyl CoA + NAD+ => 3 oxo 6Z dodedecenyl CoA + H+ + NADH  (cytosol)
   Genes: JKJGDJ_01649

128. Acetyl CoA C acyltransferase  4 cis decenoyl CoA
   3 oxo 6Z dodedecenyl CoA + CoA => Acetyl-CoA + 4 cis decenoyl CoA  (cytosol)
   Genes: JKJGDJ_04062

129. 3 hydroxyacyl CoA dehydrogenase  3 oxo  4Z  decenyl CoA
   3 Hydroxy 4Z decenoyl CoA + NAD+ => 3 oxo 4Z decenoyl CoA + H+ + NADH  (cytosol)
   Genes: JKJGDJ_01649

130. HDECH
   1-hexadecanoyl-sn-glycerol 3-phosphate + H2O <=> Glycerol 3-phosphate + 3 H+ + Hexadecenoate (n-C16:1)  (cytosol)

131. Malonyl-CoA Decarboxylase cytoplasmic, EC 4.1.1.9
   H+ + Malonyl CoA => Acetyl-CoA + CO2  (cytosol)
   Genes: JKJGDJ_04112

132. Triacylglycerol lipase  extracellular hexadecanoate
   H2O + Triacylglycerol hexadecanoate => 1,2-Diacyl-sn-glycerol (dihexadecanoyl, n-C16:0) + H+ + Hexadecanoate (n-C16:0)  (extracellular space)
   Genes: JKJGDJ_03722

133. Diacyl sn glycerol lipase  extracellular hexadecanoate
   1,2-Diacyl-sn-glycerol (dihexadecanoyl, n-C16:0) + H2O => 1 Acyl sn glycerol hexadecanoate + H+ + Hexadecanoate (n-C16:0)  (extracellular space)
   Genes: JKJGDJ_03722

134. Acylglycerol lipase  extracellular hexadecanoate
   1 Acyl sn glycerol hexadecanoate + H2O => Glycerol + H+ + Hexadecanoate (n-C16:0)  (extracellular space)
   Genes: JKJGDJ_03722

135. Triacylglycerol lipase  extracellular octadecanoate
   H2O + Triacylglycerol octadecanoate => 1,2-Diacyl-sn-glycerol (dioctadecanoyl, n-C18:0) + H+ + Octadecanoate (n-C18:0)  (extracellular space)
   Genes: JKJGDJ_03722

136. Diacyl sn glycerol lipase  extracellular octadecanoate
   1,2-Diacyl-sn-glycerol (dioctadecanoyl, n-C18:0) + H2O => 1 Acyl sn glycerol octadecanoate + H+ + Octadecanoate (n-C18:0)  (extracellular space)
   Genes: JKJGDJ_03722

137. Acylglycerol lipase  extracellular octadecanoate
   1 Acyl sn glycerol octadecanoate + H2O => Glycerol + H+ + Octadecanoate (n-C18:0)  (extracellular space)
   Genes: JKJGDJ_03722

138. Triacylglycerol lipase  extracellular nC181d9
   H2O + Triacylglycerol nC181d9 => 1 2 Diacyl sn glycerol nC181d9 + H+ + Octadecenoate (n-C18:1)  (extracellular space)
   Genes: JKJGDJ_03722

139. Diacyl sn glycerol lipase  extracellular nC181d9
   1 2 Diacyl sn glycerol nC181d9 + H2O => 1 Acyl sn glycerol nC181d9 + H+ + Octadecenoate (n-C18:1)  (extracellular space)
   Genes: JKJGDJ_03722

140. Acylglycerol lipase  extracellular nC181d9
   1 Acyl sn glycerol nC181d9 + H2O => Glycerol + H+ + Octadecenoate (n-C18:1)  (extracellular space)
   Genes: JKJGDJ_03722

141. Triacylglycerol lipase  extracellular nC181d9d12
   H2O + Triacylglycerol nC182d9d12 => 1 2 Diacyl sn glycerol nC182d9d12 + H+ + Linoleic acid (all cis C18:2) n-6  (extracellular space)
   Genes: JKJGDJ_03722

142. Diacyl sn glycerol lipase  extracellular nC181d9d12
   1 2 Diacyl sn glycerol nC182d9d12 + H2O => 1 Acyl sn glycerol nC182d9d12 + H+ + Linoleic acid (all cis C18:2) n-6  (extracellular space)
   Genes: JKJGDJ_03722

143. Acylglycerol lipase  extracellular nC181d9d12
   1 Acyl sn glycerol nC182d9d12 + H2O => Glycerol + H+ + Linoleic acid (all cis C18:2) n-6  (extracellular space)
   Genes: JKJGDJ_03722

Subsystem: Fatty Acid Metabolism